Pyruvate metabolism in Dorea formicigenerans ATCC 27755
Subsystem of . (ModelSEED/MicrobiomeNotebooks), a genome-scale metabolic model of Dorea formicigenerans ATCC 27755. It holds 9 reactions and 10 genes.
The model file names no subsystems; reactions are grouped by the subsystem or pathway that their identifiers have in BiGG, VMH, KEGG or MetaCyc, so a group may be only a fragment of its pathway.

reaction | equation | compartment | EC | gene rule | PMID
rxn00159_c0: (S)-malate:NAD+ oxidoreductase (decarboxylating) | NAD + L-Malate → NADH + CO2 + Pyruvate | cytosol | 1.1.1.38, 1.1.1.39 | PEIHBN_11210 | -
rxn00151_c0: ATP:pyruvate,phosphate phosphotransferase | ATP + Phosphate + Pyruvate → PPi + AMP + Phosphoenolpyruvate + 2 H+ | cytosol | 2.7.9.1 | PEIHBN_10830 | -
rxn00251_c0: phosphate:oxaloacetate carboxy-lyase (adding phosphate;phosphoenolpyruvate-forming) | H2O + CO2 + Phosphoenolpyruvate → Phosphate + Oxaloacetate + H+ | cytosol | 4.1.1.31 | - | -
rxn00162_c0: oxaloacetate carboxy-lyase (pyruvate-forming) | Oxaloacetate + H+ → CO2 + Pyruvate | cytosol | 1.1.1.38, 1.1.1.40, 4.1.1.112 | PEIHBN_12675 and PEIHBN_07180 and PEIHBN_07190 and PEIHBN_07195 | -
rxn00157_c0: Acetyl-CoA:formate C-acetyltransferase | CoA + Pyruvate → Acetyl-CoA + Formate | cytosol | 2.3.1.54 | PEIHBN_00645 or PEIHBN_07800 | -
rxn00227_c0: Acetyl phosphate phosphohydrolase | H2O + Acetylphosphate → Phosphate + Acetate + H+ | cytosol | 3.6.1.7 | PEIHBN_07015 | -
rxn00161_c0: (S)-Malate:NADP+ oxidoreductase(oxaloacetate-decarboxylating) | NADP + L-Malate → NADPH + CO2 + Pyruvate | cytosol | 1.1.1.40 | PEIHBN_11210 | -
rxn01834_c0: (R)-S-Lactoylglutathione methylglyoxal-lyase (isomerizing) | (R)-S-Lactoylglutathione ⇌ GSH + 2-Oxopropanal | cytosol | 4.4.1.5 | PEIHBN_02370 | -
rxn00145_c0: (S)-Lactate:ferricytochrome-c 2-oxidoreductase | 2 Cytochrome c3+ + L-Lactate → 2 Cytochrome c2+ + Pyruvate + 2 H+ | cytosol | 1.1.2.3 | - | -

Genes: PEIHBN_12675, PEIHBN_07180, PEIHBN_07190, PEIHBN_07195, PEIHBN_10830, PEIHBN_11210, PEIHBN_07015, PEIHBN_00645, PEIHBN_07800, PEIHBN_02370